# Vitamin B6 metabolism - Chryseobacterium sp. C-71
KEGG pathway ctur00750
Organism: Chryseobacterium sp. C-71 (Prokaryotes > Bacteria > Bacteroidota > Chryseobacterium)
The steps and any description are KEGG's general ones. This genome's genes are matched to them by orthology.
Class: Metabolism > Metabolism of cofactors and vitamins

## Reactions
  2-Oxo-3-hydroxy-4-phosphobutanoate <=> O-Phospho-4-hydroxy-L-threonine. O-Phospho-4-hydroxy-L-threonine + 2-Oxoglutarate <=> 2-Oxo-3-hydroxy-4-phosphobutanoate + L-Glutamate (R05085, EC 2.6.1.52). Catalysed by phosphoserine aminotransferase: serC (LNP04_01430).
  3-Amino-2-oxopropyl phosphate => Pyridoxine phosphate. 3-Amino-2-oxopropyl phosphate + 1-Deoxy-D-xylulose 5-phosphate <=> Pyridoxine phosphate + Orthophosphate + 2 H2O (R05838, EC 2.6.99.2). Catalysed by pyridoxine 5-phosphate synthase: LNP04_16275.
  Pyridoxine phosphate => Pyridoxal phosphate. Pyridoxine phosphate + Oxygen <=> Hydrogen peroxide + Pyridoxal phosphate (R00278, EC 1.4.3.5). Catalysed by pyridoxamine 5'-phosphate oxidase: pdxH (LNP04_15025).
  Pyridoxine <=> Pyridoxal. Pyridoxine + Oxygen <=> Pyridoxal + Hydrogen peroxide (R01711, EC 1.4.3.5). Catalysed by pyridoxamine 5'-phosphate oxidase: pdxH.
  Pyridoxamine phosphate => Pyridoxal phosphate. Pyridoxamine phosphate + H2O + Oxygen <=> Pyridoxal phosphate + Ammonia + Hydrogen peroxide (R00277, EC 1.4.3.5). Catalysed by pyridoxamine 5'-phosphate oxidase: pdxH.
  Pyridoxamine <=> Pyridoxal. Pyridoxamine + H2O + Oxygen <=> Pyridoxal + Ammonia + Hydrogen peroxide (R01710, EC 1.4.3.5). Catalysed by pyridoxamine 5'-phosphate oxidase: pdxH.
